# O-Antigen repeat unit biosynthesis - Klebsiella pneumoniae blaNDM-1
KEGG pathway kpb00542
Organism: Klebsiella pneumoniae blaNDM-1 (Prokaryotes > Bacteria > Enterobacteria > Klebsiella)
Derived from the reference map by orthology, which does not show that the pathway is active here.
Class: Metabolism > Glycan biosynthesis and metabolism

O-antigen is a repetitive glycan polymer synthesized as the most variable part in the lipopolysaccharide (LPS) biosynthesis (map00541). Structural diversity of O-antigen repeat units results from genetic diversity as summarized here for completely sequenced Escherichia coli genomes, many of which are for pathogenic strains.

## Genes
- FH42_17780: UDP-phosphate N-acetylglucosaminyl 1-phosphate transferase [K02851; EC 2.7.8.33, 2.7.8.35]
